One subsystem of Lactobacillus reuteri strain 117n (Tjmoutinho/Lactobacillus), a genome-scale metabolic model of Limosilactobacillus reuteri: 58 reactions and 45 genes.
The model file names no subsystems; reactions are grouped by the subsystem or pathway that their identifiers have in BiGG, VMH, KEGG or MetaCyc, so a group may be only a fragment of its pathway.

reaction | equation | compartment | EC | gene rule | PMID
ATP phosphohydrolase (protein-secreting) | H2O + ATP -> ADP + Phosphate + H+ | cytosol | 3.6.1.15, 3.6.1.3, 3.6.1.5 | 1598_._328_._peg_._2014 or 1598_._328_._peg_._2051 | -
guanosine-3',5'-bis(diphosphate) 3'-diphosphohydrolase | H2O + Guanosine 3',5'-bis(diphosphate) -> PPi + GDP | cytosol | 3.1.7.2 | 1598_._328_._peg_._1011 | -
ATP:AMP phosphotransferase | ATP + AMP + H+ <-> 2 ADP | cytosol | 2.7.4.3 | 1598_._328_._peg_._1620 | -
2'-Deoxyguanosine 5'-triphosphate:oxydized-thioredoxin 2'-oxidoreductase | GTP + trdrd -> H2O + dGTP + trdox | cytosol | 1.17.4.2 | 1598_._328_._peg_._285 | -
ATP:dGDP phosphotransferase | ATP + dGDP <-> ADP + dGTP | cytosol | 2.7.4.6 | 1598_._328_._peg_._2013 | -
5-phosphoribosylamine:diphosphate phospho-alpha-D-ribosyltransferase (glutamate-amidating) | H2O + L-Glutamine + PRPP -> PPi + L-Glutamate + H+ + 5-Phosphoribosylamine | cytosol | 2.4.2.14 | 1598_._328_._peg_._59 | -
5-Phospho-D-ribosylamine:glycine ligase (ADP-forming) | ATP + Glycine + 5-Phosphoribosylamine -> ADP + Phosphate + H+ + GAR | cytosol | 6.3.4.13 | 1598_._328_._peg_._55 | -
10-Formyltetrahydrofolate:5'-phosphoribosylglycinamide formyltransferase | 10-Formyltetrahydrofolate + GAR <-> H+ + Tetrahydrofolate + N-Formyl-GAR | cytosol | 2.1.2.2 | 1598_._328_._peg_._57 or 1598_._328_._peg_._57 | -
10-Formyltetrahydrofolate:5'-phosphoribosyl-5-amino-4-imidazolecarboxamide formyltransferase | 10-Formyltetrahydrofolate + AICAR <-> Tetrahydrofolate + FAICAR | cytosol | 2.1.2.3 | 1598_._328_._peg_._56 and 1598_._328_._peg_._56 | -
IMP 1,2-hydrolase (decyclizing) | H2O + IMP <-> FAICAR | cytosol | 2.1.2.3, 3.5.4.10 | 1598_._328_._peg_._56 and 1598_._328_._peg_._56 | -
5'-Phosphoribosylformylglycinamide:L-glutamine amido-ligase (ADP-forming) | H2O + ATP + L-Glutamine + N-Formyl-GAR -> ADP + Phosphate + L-Glutamate + H+ + 5'-Phosphoribosylformylglycinamidine | cytosol | 6.3.5.3 | 1598_._328_._peg_._60 and 1598_._328_._peg_._61 and 1598_._328_._peg_._62 | -
2-(Formamido)-N1-(5-phosphoribosyl)acetamidine cyclo-ligase (ADP-forming) | ATP + 5'-Phosphoribosylformylglycinamidine <-> ADP + Phosphate + H+ + AIR | cytosol | 6.3.3.1 | 1598_._328_._peg_._58 or 1598_._328_._peg_._58 | -
ATP:GDP phosphotransferase | ATP + GDP <-> ADP + GTP | cytosol | 2.7.4.6 | 1598_._328_._peg_._2013 | -
Adenosine 5'-monophosphate phosphohydrolase | H2O + AMP -> Phosphate + Adenosine | cytosol | 3.1.3.5 | 1598_._328_._peg_._1354 | -
Adenosine ribohydrolase | H2O + Adenosine <-> D-Ribose + Adenine | cytosol | 3.2.2.1, 3.2.2.7, 3.2.2.8 | 1598_._328_._peg_._2080 | -
Xanthosine ribohydrolase | H2O + Xanthosine <-> D-Ribose + XAN | cytosol | 3.2.2.1, 3.2.2.8 | 1598_._328_._peg_._2080 | -
Inosine ribohydrolase | H2O + Inosine <-> D-Ribose + HYXN | cytosol | 3.2.2.1, 3.2.2.2, 3.2.2.8 | 1598_._328_._peg_._2080 | -
Guanosine ribohydrolase | H2O + Guanosine <-> D-Ribose + Guanine | cytosol | 3.2.2.1, 3.2.2.8 | 1598_._328_._peg_._2080 | -
guanosine:phosphate alpha-D-ribosyltransferase | Phosphate + Guanosine <-> Guanine + Ribose 1-phosphate | cytosol | 2.4.2.1, 2.4.2.15 | 1598_._328_._peg_._85 | -
GMP:diphosphate 5-phospho-alpha-D-ribosyltransferase | PRPP + Guanine -> PPi + H+ + GMP | cytosol | 2.4.2.22, 2.4.2.7, 2.4.2.8 | 1598_._328_._peg_._1951 or 1598_._328_._peg_._616 | -
inosine-5'-phosphate:NADP+ oxidoreductase (aminating) | NADPH + 2 H+ + GMP -> NADP + NH3 + IMP | cytosol | 1.6.6.8, 1.7.1.7 | 1598_._328_._peg_._1298 | -
IMP:L-aspartate ligase (GDP-forming) | GTP + L-Aspartate + IMP -> Phosphate + GDP + 2 H+ + Adenylosuccinate | cytosol | 6.3.4.4 | 1598_._328_._peg_._1297 | -
N6-(1,2-dicarboxyethyl)AMP AMP-lyase (fumarate-forming) | Adenylosuccinate <-> AMP + Fumarate | cytosol | 4.3.2.2 | 1598_._328_._peg_._64 or 1598_._328_._peg_._64 | -
1-(5'-Phosphoribosyl)-5-amino-4-(N-succinocarboxamide)-imidazole AMP-lyase | SAICAR <-> H+ + Fumarate + AICAR | cytosol | 4.3.2.2 | 1598_._328_._peg_._64 or 1598_._328_._peg_._64 | -
Inosine 5'-monophosphate phosphohydrolase | H2O + IMP -> Phosphate + Inosine | cytosol | 3.1.3.5, 3.1.3.99 | 1598_._328_._peg_._1354 | -
inosine:phosphate alpha-D-ribosyltransferase | Phosphate + Inosine <-> HYXN + Ribose 1-phosphate | cytosol | 2.4.2.1, 2.4.2.15 | 1598_._328_._peg_._85 | -
IMP:diphosphate phospho-D-ribosyltransferase | PRPP + HYXN -> PPi + H+ + IMP | cytosol | 2.4.2.8 | 1598_._328_._peg_._1951 or 1598_._328_._peg_._616 | -
IMP:NAD+ oxidoreductase | H2O + NAD + IMP <-> NADH + H+ + XMP | cytosol | 1.1.1.205 | 1598_._328_._peg_._83 | -
Xanthosine 5'-phosphate phosphohydrolase | H2O + XMP -> Phosphate + Xanthosine | cytosol | 3.1.3.5 | 1598_._328_._peg_._1354 | -
Xanthosine:orthophosphate ribosyltransferase | Phosphate + Xanthosine <-> XAN + Ribose 1-phosphate | cytosol | 2.4.2.-, 2.4.2.1 | 1598_._328_._peg_._85 | -
XMP:pyrophosphate phosphoribosyltransferase | PRPP + XAN -> PPi + H+ + XMP | cytosol | 2.4.2.22, 2.4.2.8 | (1598_._328_._peg_._1951 or 1598_._328_._peg_._616) or 1598_._328_._peg_._1337 | -
Adenosine:phosphate alpha-D-ribosyltransferase | Phosphate + Adenosine <-> Adenine + Ribose 1-phosphate | cytosol | 2.4.2.1 | 1598_._328_._peg_._85 | -
AMP:diphosphate phospho-D-ribosyltransferase | PRPP + Adenine -> PPi + AMP + H+ | cytosol | 2.4.2.7, 2.4.2.8 | 1598_._328_._peg_._1168 | -
Deoxyadenosine:orthophosphate ribosyltransferase | Phosphate + Deoxyadenosine <-> Adenine + deoxyribose-1-phosphate | cytosol | 2.4.2.1 | 1598_._328_._peg_._85 | -
Deoxyguanosine:orthophosphate ribosyltransferase | Phosphate + Deoxyguanosine <-> Guanine + deoxyribose-1-phosphate | cytosol | 2.4.2.1, 2.4.2.4 | 1598_._328_._peg_._85 | -
Deoxyinosine:orthophosphate ribosyltransferase | Phosphate + Deoxyinosine <-> HYXN + deoxyribose-1-phosphate | cytosol | 2.4.2.1, 2.4.2.4 | 1598_._328_._peg_._85 | -
urate-3-ribonucleoside:phosphate D-ribosyltransferase | Phosphate + Urate-3-ribonucleoside <-> Urate + Ribose 1-phosphate | cytosol | 2.4.2.16 | 1598_._328_._peg_._86 | -
Guanosine 5'-monophosphate phosphohydrolase | H2O + GMP -> Phosphate + Guanosine | cytosol | 3.1.3.5 | 1598_._328_._peg_._1354 | -
ATP:GMP phosphotransferase | ATP + H+ + GMP <-> ADP + GDP | cytosol | 2.7.4.8 | (1598_._328_._peg_._2064 or 1598_._328_._peg_._652) or (1598_._328_._peg_._2064 or 1598_._328_._peg_._652) | -
ATP:adenosine 5'-phosphotransferase | ATP + Adenosine <-> ADP + AMP + H+ | cytosol | 2.7.1.20, 2.7.1.74 | 1598_._328_._peg_._967 | -
1-(5-Phosphoribosyl)-5-amino-4-carboxyimidazole:L-aspartate ligase (ADP-forming) | ATP + L-Aspartate + 5'-Phosphoribosyl-4-carboxy-5-aminoimidazole -> ADP + Phosphate + H+ + SAICAR | cytosol | 6.3.2.6 | 1598_._328_._peg_._63 or 1598_._328_._peg_._58 | -
ATP:IDP phosphotransferase | ATP + IDP <-> ADP + ITP | cytosol | 2.7.4.6 | 1598_._328_._peg_._2013 | -
ADPribose ribophosphohydrolase | H2O + ADPribose -> AMP + 2 H+ + ribose-5-phosphate | cytosol | 3.6.1.-, 3.6.1.13, 3.6.1.21 | 1598_._328_._peg_._1109 or 1598_._328_._peg_._1818 | -
2'-Deoxyadenosine 5'-diphosphate:oxidized-thioredoxin 2'-oxidoreductase | ADP + trdrd -> H2O + dADP + trdox | cytosol | 1.17.4.1 | 1598_._328_._peg_._1937 and 1598_._328_._peg_._759 and 1598_._328_._peg_._760 | -
ATP:dAMP phosphotransferase | ATP + H+ + dAMP <-> ADP + dADP | cytosol | 2.7.4.11, 2.7.4.3 | 1598_._328_._peg_._1620 | -
ATP:dADP phosphotransferase | ATP + dADP <-> ADP + dATP | cytosol | 2.7.4.6 | 1598_._328_._peg_._2013 | -
ATP:GTP 3'-diphosphotransferase | ATP + GTP <-> AMP + 2 H+ + Guanosine 5'-triphosphate,3'-diphosphate | cytosol | 2.7.6.5 | 1598_._328_._peg_._1011 or 1598_._328_._peg_._1593 | -
Urea amidohydrolase | H2O + 2 H+ + Urea -> CO2 + 2 NH3 | cytosol | 3.5.1.5 | (1598_._328_._peg_._268 and 1598_._328_._peg_._269 and 1598_._328_._peg_._270) or (1598_._328_._peg_._265 and 1598_._328_._peg_._266) | -
2'-Deoxyguanosine 5'-diphosphate:oxidized-thioredoxin 2'-oxidoreductase | GDP + trdrd -> H2O + dGDP + trdox | cytosol | 1.17.4.1 | 1598_._328_._peg_._1937 and 1598_._328_._peg_._759 and 1598_._328_._peg_._760 | -
ATP:(d)GMP phosphotransferase | ATP + H+ + dGMP <-> ADP + dGDP | cytosol | 2.7.4.12, 2.7.4.8 | (1598_._328_._peg_._2064 or 1598_._328_._peg_._652) or (1598_._328_._peg_._2064 or 1598_._328_._peg_._652) | -
ATP:carbamate phosphotransferase | ATP + CO2 + NH3 <-> ADP + 2 H+ + Carbamoylphosphate | cytosol | 2.7.2.2 | 1598_._328_._peg_._1501 | -
5-Hydroxyisourate amidohydrolase | H2O + 5-Hydroxyisourate -> H+ + 5-Hydroxy-2-oxo-4-ureido-2,5-dihydro-1H-imidazole-5-carboxylate | cytosol | 3.5.2.17 | 1598_._328_._peg_._76 | -
rxn04457 | 5-Hydroxy-2-oxo-4-ureido-2,5-dihydro-1H-imidazole-5-carboxylate -> CO2 + (R)-Allantoin | cytosol | - | - | -
2'-Deoxyadenosine 5'-triphosphate:oxydized-thioredoxin 2'-oxidoreductase | ATP + trdrd -> H2O + dATP + trdox | cytosol | 1.17.4.2 | 1598_._328_._peg_._285 | -
2'-Deoxyguanosine 5'-monophosphate phosphohydrolase | H2O + dGMP -> Phosphate + Deoxyguanosine | cytosol | 3.1.3.5 | 1598_._328_._peg_._1354 | -
ATP:deoxyguanosine 5'-phosphotransferase | ATP + Deoxyguanosine <-> ADP + H+ + dGMP | cytosol | 2.7.1.113 | ((1598_._328_._peg_._2132 or 1598_._328_._peg_._318) and (1598_._328_._peg_._2132 or 1598_._328_._peg_._318)) or (1598_._328_._peg_._2132 or 1598_._328_._peg_._318) | -
ATP:deoxyadenosine 5'-phosphotransferase | ATP + Deoxyadenosine <-> ADP + H+ + dAMP | cytosol | 2.7.1.76 | (1598_._328_._peg_._2132 or 1598_._328_._peg_._318) and (1598_._328_._peg_._2132 or 1598_._328_._peg_._318) | -
2'-Deoxyadenosine 5'-monophosphate phosphohydrolase | H2O + dAMP -> Phosphate + Deoxyadenosine | cytosol | 3.1.3.5 | 1598_._328_._peg_._1354 | -

Subsystem: Purine metabolism